Amino sugar and nucleotide sugar metabolism in Tannerella forsythia 92A2
Subsystem of KBase model GCF_000238215.1, a genome-scale metabolic model of Tannerella forsythia 92A2. It holds 14 reactions and 14 genes.
The model file names no subsystems; reactions are grouped by the subsystem or pathway that their identifiers have in BiGG, VMH, KEGG or MetaCyc, so a group may be only a fragment of its pathway.

1. UDP-N-acetyl-D-glucosamine 2-epimerase (rxn00292_c0), EC 3.2.1.183, 5.1.3.14
   H2O + UDP-N-acetylglucosamine => UDP + N-Acetyl-D-mannosamine  (cytosol)
   Genes: wecB and neuC and wecB
   KEGG R00414

2. N-Acetylneuraminate pyruvate-lyase (N-acetyl-D-mannosamine-forming) (rxn01322_c0), EC 2.7.1.59, 4.1.3.3, 4.2.1.66
   Neu5Ac <=> Pyruvate + N-Acetyl-D-mannosamine  (cytosol)
   Genes: BFO_RS09580
   KEGG R01811

3. phosphoenolpyruvate:N-acetyl-D-mannosamine C-(1-carboxyvinyl)transferase (phosphate-hydrolysing, 2-carboxy-2-oxoethyl-forming) (rxn01316_c0), EC 2.5.1.56, 4.1.3.19
   H2O + Phosphoenolpyruvate + N-Acetyl-D-mannosamine => Phosphate + Neu5Ac  (cytosol)
   Genes: neuB
   KEGG R01804

4. CTP:N-acetylneuraminate cytidylyltransferase (rxn00827_c0), EC 2.7.7.43
   CTP + Neu5Ac => PPi + H+ + CMP-N-acetylneuraminate  (cytosol)
   Genes: BFO_RS04645
   KEGG R01117

5. N-acetyl-D-glucosamine 2-epimerase (rxn00897_c0), EC 2.7.1.59, 5.1.3.8
   N-Acetyl-D-glucosamine <=> N-Acetyl-D-mannosamine  (cytosol)
   Genes: BFO_RS09585
   KEGG R01207

6. UDP-N-acetyl-D-glucosamine 4-epimerase (rxn00295_c0), EC 5.1.3.2, 5.1.3.7
   UDP-N-acetylglucosamine <=> UDP-N-acetyl-D-galactosamine  (cytosol)
   Genes: galE and BFO_RS04700
   KEGG R00418

7. N-Acetyl-D-glucosamine-6-phosphate amidohydrolase (rxn01484_c0), EC 3.5.1.25
   H2O + N-Acetyl-D-glucosamine 6-phosphate <=> Acetate + D-Glucosamine phosphate  (cytosol)
   Genes: nagA
   KEGG R02059

8. D-glucosamine-6-phosphate aminohydrolase (ketol isomerizing) (rxn00552_c0), EC 3.5.99.6
   H2O + D-Glucosamine phosphate => NH3 + D-fructose-6-phosphate  (cytosol)
   Genes: nagB and BFO_RS13040
   KEGG R00765

9. D-Glucosamine 1-phosphate 1,6-phosphomutase (rxn01485_c0), EC 5.4.2.10
   D-Glucosamine1-phosphate <=> D-Glucosamine phosphate  (cytosol)
   Genes: glmM
   KEGG R02060

10. UDP-N-acetyl-D-glucosamine 2-epimerase (rxn00297_c0), EC 5.1.3.14
   UDP-N-acetylglucosamine <=> UDP-N-acetyl-D-mannosamine  (cytosol)
   Genes: wecB and neuC and wecB
   KEGG R00420

11. chitobiose N-acetylglucosaminohydrolase (rxn00016_c0), EC 3.2.1.52
   H2O + Chitobiose => 2 N-Acetyl-D-glucosamine  (cytosol)
   Genes: BFO_RS09610 and BFO_RS08365
   KEGG R00022

12. N-Acetyl-D-glucosamine 1-phosphate 1,6-phosphomutase (rxn01505_c0), EC 5.4.2.3
   N-Acetyl-D-glucosamine 6-phosphate => N-Acetyl-D-glucosamine1-phosphate  (cytosol)
   KEGG R08193

13. Phosphoenolpyruvate:UDP-N-acetyl-D-glucosamine 1-carboxyvinyl-transferase (rxn00461_c0), EC 2.5.1.7
   UDP-N-acetylglucosamine + Phosphoenolpyruvate => Phosphate + UDP-N-acetylglucosamine enolpyruvate  (cytosol)
   KEGG R00660

14. UDP-N-acetylmuramate:NADP+ oxidoreductase (rxn02285_c0), EC 1.1.1.158, 1.3.1.98
   NADPH + H+ + UDP-N-acetylglucosamine enolpyruvate => NADP + UDP-MurNAc  (cytosol)
   KEGG R03192

Genes: BFO_RS09580, BFO_RS04645, wecB, neuC, galE, BFO_RS04700, nagA, neuB, nagB, BFO_RS13040, BFO_RS09610, BFO_RS08365, BFO_RS09585, glmM